# Cardiolipin Biosynthesis CL(i-13:0/a-15:0/i-14:0/a-21:0)[rac] (SMP0364522)

Organism: Homo sapiens
Category: Metabolite Pathway / Metabolic

## Summary
Cardiolipin (CL) is an important component of the inner mitochondrial membrane where it constitutes about 20% of the total lipid composition. It is essential for the optimal function of numerous enzymes that are involved in mitochondrial energy metabolism (Wikipedia). Cardiolipin biosynthesis occurs mainly in the mitochondria, but there also exists an alternative synthesis route for CDP-diacylglycerol that takes place in the endoplasmic reticulum. This second route may supplement this pathway. All membrane-localized enzymes are coloured dark green in the image. First, dihydroxyacetone phosphate (or glycerone phosphate) from glycolysis is used by the cytosolic enzyme glycerol-3-phosphate dehydrogenase [NAD(+)] to synthesize sn-glycerol 3-phosphate. Second, the mitochondrial outer membrane enzyme glycerol-3-phosphate acyltransferase esterifies an acyl-group to the sn-1 position of sn-glycerol 3-phosphate to form 1-acyl-sn-glycerol 3-phosphate (lysophosphatidic acid or LPA). Third, the enzyme 1-acyl-sn-glycerol-3-phosphate acyltransferase converts LPA into phosphatidic acid (PA or 1,2-diacyl-sn-glycerol 3-phosphate) by esterifying an acyl-group to the sn-2 position of the glycerol backbone. PA is then transferred to the inner mitochondrial membrane to continue cardiolipin synthesis. Fourth, magnesium-dependent phosphatidate cytidylyltransferase catalyzes the conversion of PA into CDP-diacylglycerol. Fifth, CDP-diacylglycerol--glycerol-3-phosphate 3-phosphatidyltransferase synthesizes phosphatidylglycerophosphate (PGP). Sixth, phosphatidylglycerophosphatase and protein-tyrosine phosphatase dephosphorylates PGP to form phosphatidylglycerol (PG). Last, cardiolipin synthase catalyzes the synthesis of cardiolipin by transferring a phosphatidyl group from a second CDP-diacylglycerol to PG. It requires a divalent metal cation cofactor.

## Proteins
Glycerol-3-phosphate dehydrogenase [NAD(+)], cytoplasmic (GPD1, P21695); 1-Acyl-sn-glycerol-3-phosphate acyltransferase epsilon (AGPAT5, Q9NUQ2); Phosphatidate cytidylyltransferase 2 (CDS2, O95674); CDP-diacylglycerol--glycerol-3-phosphate 3-phosphatidyltransferase, mitochondrial (PGS1, Q32NB8); Phosphatidylglycerophosphatase and protein-tyrosine phosphatase 1 (PTPMT1, Q8WUK0); Cardiolipin synthase (CRLS1, Q9UJA2); Glycerol-3-phosphate acyltransferase

## Genes in the diagram
GPAM

## Metabolites
Anteisopentadecanoyl-CoA; CDP-DG(i-13:0/a-15:0); CDP-DG(i-14:0/a-21:0); Coenzyme A; Cytidine monophosphate; Cytidine triphosphate; Dihydroxyacetone phosphate; Glycerol 3-phosphate; Hydrogen Ion; Isotridecanoyl-CoA; LysoPA(i-13:0/0:0); NAD; NADH; PA(i-13:0/a-15:0); PG(16:0/16:0); PGP(i-13:0/a-15:0); Phosphate; Pyrophosphate; Water

## Reactions among these elements
1. Dihydroxyacetone phosphate + NADH => Glycerol 3-phosphate + NAD; catalysed by Glycerol-3-phosphate dehydrogenase [NAD(+)], cytoplasmic (GPD1)
2. Isotridecanoyl-CoA + Glycerol 3-phosphate => Coenzyme A + LysoPA(i-13:0/0:0); catalysed by Glycerol-3-phosphate acyltransferase (GPAM)
3. LysoPA(i-13:0/0:0) + Anteisopentadecanoyl-CoA => PA(i-13:0/a-15:0) + Coenzyme A; catalysed by 1-Acyl-sn-glycerol-3-phosphate acyltransferase epsilon (AGPAT5)
4. Cytidine triphosphate + PA(i-13:0/a-15:0) => Pyrophosphate + CDP-DG(i-13:0/a-15:0); catalysed by Phosphatidate cytidylyltransferase 2 (CDS2)
5. CDP-DG(i-13:0/a-15:0) + Glycerol 3-phosphate => PGP(i-13:0/a-15:0) + Cytidine monophosphate; catalysed by CDP-diacylglycerol--glycerol-3-phosphate 3-phosphatidyltransferase, mitochondrial (PGS1)

## References
PMID 16678169, PMID 21173190, PMID 22409430, PMID 16460752, PMID 24549054, PMID 7772607, PMID 14702039, PMID 17974005